Tetrahydrobiopterin metabolism in Klebsiella pneumoniae subsp pneumoniae KPNIH23
Subsystem of AGORA2 Klebsiella pneumoniae subsp pneumoniae KPNIH23, a genome-scale metabolic model of Klebsiella pneumoniae subsp pneumoniae KPNIH23, version 2.01. It holds 3 reactions and 2 genes.
Reactions are grouped by the subsystem they have in other AGORA2 strains.

- 6,7-dihydrobiopterin + H+ + NADH → NAD+ + 5,6,7,8-tetrahydrobiopterin in the cytoplasm. 6, 7-Dihydropteridine Reductase (EC 1.5.1.34), encoded by KPNIH23_RS03125. MetaNetX MNXR97436.
- GTP + H2O → 7,8-dihydroneopterin 3-triphosphate(4-) + Formate + H+ in the cytoplasm. GTP Cyclohydrolase I (EC 3.5.4.16), encoded by 1168064.3.134_1.peg. Rhea 17476; KEGG R00424; MetaNetX MNXR100453.
- 6,7-dihydrobiopterin + H+ + NADPH → NADP+ + 5,6,7,8-tetrahydrobiopterin in the cytoplasm. NADPH:6, 7-Dihydropteridine Oxidoreductase Ec:1.5.1.34, encoded by KPNIH23_RS03125. MetaNetX MNXR105334.

Genes: KPNIH23_RS03125, 1168064.3.134_1.peg